Reactions with no subsystem in an organism or community that the file does not name
Subsystem of iHQW-TK_v2 (1) (AlCenme1/SM-GSMM-H.walsbyi), a genome-scale metabolic model of an organism or community that the file does not name. It holds 12 reactions and 10 genes.

reaction | equation | compartment | EC | gene rule | PMID
2-aceto-2-hydroxybutanoate synthase | 2-(alpha-Hydroxyethyl)thiamine diphosphate + 2-Oxobutanoate → (S)-2-Aceto-2-hydroxybutanoate + H+ + Thiamine diphosphate | cytosol | 4.1.1.1 | ilvB and ilvN | -
Biomass reaction | 0.000223 10-Formyltetrahydrofolate + 0.513689 L-Alanine + 0.000223 S-Adenosyl-L-methionine + 0.295792 L-Arginine + 0.241055 L-Asparagine + 0.241055 L-Aspartate + 54.1248 ATP + 0.005205 Calcium + 0.005205 Chloride + 0.000576 Coenzyme A + 0.0001 Co2+ + 0.133508 CTP + 0.000709 Copper + 0.09158 L-Cysteine + 0.026166 DATP + 0.027017 DCTP + 0.027017 DGTP + 0.026166 DTTP + 0.000223 Flavin adenine dinucleotide oxidized + 0.006715 Fe2+ + 0.007808 Iron (Fe3+) + 0.26316 L-Glutamine + 0.26316 L-Glutamate + 0.612638 Glycine + 0.215096 GTP + 48.6015 H2O + 0.094738 L-Histidine + 0.290529 L-Isoleucine + 0.195193 Potassium + 0.450531 L-Leucine + 0.343161 L-Lysine + 0.153686 L-Methionine + 0.008675 Magnesium + 0.000223 5,10-Methylenetetrahydrofolate + 0.000691 Manganese + 0.0001 Menaquinol 8 + 0.001831 Nicotinamide adenine dinucleotide + 0.000447 Nicotinamide adenine dinucleotide phosphate + 0.185265 L-Phenylalanine + 0.221055 L-Proline + 0.000223 Pyridoxal 5'-phosphate + 0.000223 Riboflavin C17H20N4O6 + 0.215792 L-Serine + 0.004338 Sulfate + 0.000223 5,6,7,8-Tetrahydrofolate + 0.000223 Thiamine diphosphate + 0.253687 L-Threonine + 0.056843 L-Tryptophan + 0.137896 L-Tyrosine + 0.1 Undecaprenyl-diphospho-N-acetylmuramoyl-(N-acetylglucosamine)-L-ala-D-glu-meso-2,6-diaminopimeloyl-D-ala-D-ala + 0.144104 UTP + 0.423162 L-Valine + 0.000341 Zinc → 53.95 ADP + 53.95 H+ + 53.9457 Phosphate + 0.773903 Diphosphate | cytosol | - | - | -
Acetolactate synthase | 2-(alpha-Hydroxyethyl)thiamine diphosphate + Pyruvate → (S)-2-Acetolactate + H+ + Thiamine diphosphate | cytosol | 4.1.1.1 | ilvB and ilvN | -
Glutaredoxin reductase | Glutaredoxin (oxidized) + 2 Reduced glutathione → Glutaredoxin (reduced) + Oxidized glutathione | cytosol | 1.8.4.2, 1.1.1.1 | grx4 | -
Carboxylic acid dissociation | H+ + Bicarbonate ⇌ Carbonic acid | cytosol | - | none (spontaneous) | -
Ferredoxin-Nitrite Reductase | 6 Reduced ferredoxin + 7 H+ + Nitrite → 6 Oxidized ferredoxin + 2 H2O + Ammonia | cytosol | 1.1.1.1 | nirA2 | -
Ornithine cyclodeaminase | L Ornithine → H+ + Ammonia + L-Proline | cytosol | - | - | -
Tryptophan synthase | C'-(3-Indolyl)-glycerol 3-phosphate → Glyceraldehyde 3-phosphate + Indole | cytosol | 4.1.1.1 | trpB | -
Tryptophan synthase | Indole + L-Serine ⇌ H2O + L-Tryptophan | cytosol | 4.1.1.1 | trpB | -
Aromatic amino acid aminotransferase phenylalanine | Indolepyruvate + L-Phenylalanine ⇌ Phenylpyruvate + L-Tryptophan | cytosol | 2.1.1.1 | - | -
Urease | H2O + Urea → CO2 + 2 Ammonia | cytosol | - | ureA and ureB and ureC and ureG | -
D-gluconate dehydratase (EC 4.2.1.39) [ADDED - gene gnaD/HQ_2412A confirmed in UniProt, absent from Bolhuis et al. original annotation] | D-Gluconate → 2-Dehydro-3-deoxy-D-gluconate + H2O | cytosol | - | gnaD | -